221027.38 (emmamglass/ProbioticsAndWomensHealth): Drug metabolism - cytochrome P450
Organism: Treponema putidum
3 reactions and 1 gene.
The model file names no subsystems; reactions are grouped by the subsystem or pathway that their identifiers have in BiGG, VMH, KEGG or MetaCyc, so a group may be only a fragment of its pathway.
Identifiers like lli:uc509_1501 are KEGG genes, often of other species, which seem to stand in for this genome's matching genes.

1. 2-phenyl-1,3-propanediol monocarbamate:NAD+ oxidoreductase, EC 1.1.1.1
   2-Phenyl-1,3-propanediol monocarbamate + NAD ⇌ 3-Carbamoyl-2-phenylpropionaldehyde + NADH + H+  (cytosol)
   Genes: lli:uc509_1501

2. 4-hydroxy-5-phenyltetrahydro-1,3-oxazin-2-one:NAD+ oxidoreductase, EC 1.1.1.1
   4-Hydroxy-5-phenyltetrahydro-1,3-oxazin-2-one + NAD → 5-Phenyl-1,3-oxazinane-2,4-dione + NADH + H+  (cytosol)
   Genes: lli:uc509_1501

3. alcophosphamide:NAD+ oxidoreductase, EC 1.1.1.1
   Aldophosphamide + NADH + H+ ⇌ Alcophosphamide + NAD  (cytosol)
   Genes: lli:uc509_1501